Pyrimidine catabolism in Escherichia coli KTE230
Subsystem of AGORA2 Escherichia coli KTE230, a genome-scale metabolic model of Escherichia coli KTE230, version 2.01. It holds 16 reactions and 22 genes.

- 2-Deoxy-5-hydroxymethylcytidine-5-diphosphate + ATP <-> 2-Deoxy-5-hydroxymethylcytidine-5-triphosphate + ADP in the cytosol. ATP:2-deoxy-5-hydroxymethylcytidine-5-diphosphate phosphotransferase, encoded by WP_000963841.1.
- cytosine + H2O + H+ -> Ammonium + uracil in the cytosol. Cytosine Deaminase (EC 3.5.4.1), encoded by A17Y_RS20590 or WP_001533949.1.
- phosphate + Uridine <-> alpha-D-Ribose 1-phosphate + uracil in the cytosol. Pyrimidine-Nucleoside Phosphorylase (Uracil) (EC 2.4.2.2, 2.4.2.3), encoded by WP_000045178.1 or A17Y_RS01940.
- dCTP + 2 H2O -> dUMP + Ammonium + Diphosphate in the cytosol. dCTP aminohydrolase (dUMP-forming), encoded by A17Y_RS11640 or WP_000553553.1.
- dUMP + H2O -> Deoxyuridine + phosphate in the cytosol. 5-Nucleotidase (dUMP) (EC 3.1.3.5, 3.1.3.89), encoded by (A17Y_RS19985 or A17Y_RS01385 or A17Y_RS01400 or A17Y_RS01395) or A17Y_RS08830.
- 5,6-dihydrouracil + H2O -> N-carbamoyl-beta-alaninate + H+ in the cytosol. Dihydropyrimidinase (5, 6-Dihydrouracil) (EC 3.5.2.2), encoded by A17Y_RS12570 or A17Y_RS23585.
- 5,6-dihydrothymine + H2O -> 3-Ureidoisobutyrate + H+ in the cytosol. Dihydropyrimidinase (Dihydrothymine) (EC 3.5.2.2), encoded by A17Y_RS23585 or A17Y_RS12570.
- dUTP + H2O -> dUMP + H+ + Diphosphate in the cytosol. DUTP Diphosphatase (EC 3.6.1.-, 3.6.1.23, 3.6.1.9), encoded by (WP_000976070.1 or A17Y_RS03590) or (WP_000892317.1 or WP_001305111.1 or A17Y_RS06425).
- 5-Methylcytosine + H2O + H+ -> Ammonium + Thymine in the cytosol. 5-Methylcytosine aminohydrolase (EC 3.5.4.1), encoded by WP_001533949.1 or A17Y_RS20590.
- phosphate + Thymidine <-> 2-Deoxy-D-ribose 1-phosphate + Thymine in the cytosol. Thymidine Phosphorylase (EC 2.4.2.2, 2.4.2.4), encoded by WP_000477811.1 or A17Y_RS22600.
- H2O + UMP -> phosphate + Uridine in the cytosol. 5-Nucleotidase (UMP) (EC 3.1.3.5), encoded by A17Y_RS01400 or A17Y_RS01395 or A17Y_RS01385 or A17Y_RS19985.
- dCMP + H2O -> Deoxycytidine + phosphate in the cytosol. 5-Nucleotidase (dCMP) (EC 3.1.3.5, 3.1.3.89), encoded by A17Y_RS19985 or A17Y_RS01385 or A17Y_RS01400 or A17Y_RS01395.
- Deoxycytidine + H2O + H+ -> Deoxyuridine + Ammonium in the cytosol. Deoxycytidine Deaminase (EC 3.5.4.5), encoded by (A17Y_RS11640 or WP_000553553.1) or A17Y_RS19770.
- CMP + H2O -> Cytidine + phosphate in the cytosol. 5-Nucleotidase (CMP) (EC 3.1.3.5, 3.1.3.91), encoded by A17Y_RS01395 or A17Y_RS01400 or A17Y_RS01385 or A17Y_RS19985.
- Cytidine + H2O + H+ -> Ammonium + Uridine in the cytosol. Cytidine Deaminase (EC 3.5.4.5), encoded by (WP_000553553.1 or A17Y_RS11640) or A17Y_RS19770.
- dTMP + H2O -> phosphate + Thymidine in the cytosol. 5-Nucleotidase (dTMP) (EC 3.1.3.35, 3.1.3.5, 3.1.3.89), encoded by A17Y_RS01385 or A17Y_RS19985 or A17Y_RS01400 or A17Y_RS01395.